NT5005 (franciscozorrilla/melanie_screen_GEMs): Glycine and Serine Metabolism
Organism: an organism or community that the file does not name
8 reactions and 10 genes.
The model file names no subsystems; reactions are grouped by the subsystem or pathway that their identifiers have in BiGG, VMH, KEGG or MetaCyc, so a group may be only a fragment of its pathway.

- NADP+ + D-Serine <-> 2-Aminomalonate semialdehyde + H+ + NADPH in the cytosol. D-serine dehydrogenase, no gene assigned.
- NADP+ + L-Serine <-> 2-Aminomalonate semialdehyde + H+ + NADPH in the cytosol. L-serine dehydrogenase (EC 1.1.1.276), encoded by NZ_CP022413_2_1294.
- ATP + (R)-Glycerate -> D-Glycerate 2-phosphate + ADP + H+ in the cytosol. Glycerate kinase (EC 2.7.1.31), encoded by NZ_CP022413_2_2561.
- 3-Phospho-D-glycerate + NAD+ -> 3-Phosphohydroxypyruvate + H+ + NADH in the cytosol. Phosphoglycerate dehydrogenase (EC 1.1.1.95), encoded by NZ_CP022413_2_1615 or NZ_CP022413_2_1739.
- 3-Phosphohydroxypyruvate + L-Glutamate -> 2-Oxoglutarate + O-Phospho-L-serine in the cytosol. Phosphoserine transaminase (EC 2.6.1.52), encoded by NZ_CP022413_2_1740.
- H2O + O-Phospho-L-serine -> Phosphate + L-Serine in the cytosol. Phosphoserine phosphatase (L-serine) (EC 3.1.3.3), encoded by NZ_CP022413_2_1600.
- L-Serine -> Ammonium + Pyruvate in the cytosol. L-serine deaminase (EC 4.3.1.19), encoded by NZ_CP022413_2_1583 or NZ_CP022413_2_1744 or (NZ_CP022413_2_1744 and NZ_CP022413_2_1745).
- NAD+ + L-Threonine -> L-2-Amino-3-oxobutanoate + H+ + NADH in the cytosol. L-threonine dehydrogenase (EC 1.1.1.103), encoded by NZ_CP022413_2_2109.

Genes: NZ_CP022413_2_2561, NZ_CP022413_2_1294, NZ_CP022413_2_1615, NZ_CP022413_2_1739, NZ_CP022413_2_1740, NZ_CP022413_2_1600, NZ_CP022413_2_1583, NZ_CP022413_2_1744, NZ_CP022413_2_1745, NZ_CP022413_2_2109